# PRPP Biosynthesis (SMP0427915)

Organism: Bacteroides finegoldii DSM 17565
Category: Metabolite Pathway / Metabolic
Propagated by homology from SMP0000926

## Summary
The biosynthesis of phosphoribosyl pyrophosphate begins as a product of the pentose phosphate and D-ribose 5-phosphate interaction. When catalyzed with a phosphopentomutase, the product is a ribose 1-phosphate. Ribose 1-phosphate can interact spontaneously with ATP resulting in a release of hydrogen ion, ADP and a ribose 1,5-biphosphate. Ribose 1,5-biphosphate is then phosphorylated through a ribose 1,5-bisphosphokinase resulting in the release of ADP and phosphoribosyl pyrophosphate. Phosphoribosyl pyrophosphate will then participate in the purine nucleotides de novo biosynthesis pathway. Alternatively pentose phosphate and D-ribose 5-phosphate's interaction can be phosphorylated through an ATP driven ribose-phosphate diphosphokinase resulting in a release of a hydrogen ion, an AMP and a phosphoribosyl pyrophosphate which will again participate in the purine nucleotides de novo biosynthesis pathway.